purine ribonucleosides degradation in Alistipes putredinis DSM 17216
Subsystem of Generated by homology with MetaCyc database (JunGeng/Microbiota-D3), a genome-scale metabolic model of Alistipes putredinis DSM 17216. It holds 3 reactions and 1 gene.

1. inosine phosphorylase (INOPHOSPHOR-RXN), EC 2.4.2.1
   inosine + phosphate <=> hypoxanthine + alpha-D-ribose-1-phosphate  (system)
   Genes: ALIPUT_RS00135
   Evidence: PMID 11337031

2. guanosine phosphorylase (RXN0-5199), EC 2.4.2.15, 2.4.2.1
   guanosine + phosphate <=> guanine + alpha-D-ribose-1-phosphate  (system)
   Genes: ALIPUT_RS00135

3. xanthosine phosphorylase;purine nucleoside phosphorylase (XANTHOSINEPHOSPHORY-RXN), EC 2.4.2.1
   phosphate + xanthosine => alpha-D-ribose-1-phosphate + xanthine  (system)
   Genes: ALIPUT_RS00135
   Evidence: PMID 11337031, 12180982